A KEGG organism pathway
Organism: Xanthomonas sp. ISO98C4 (Prokaryotes > Bacteria > other Gammaproteobacteria > Xanthomonas)
The steps and any description are KEGG's general ones. This genome's genes are matched to them by orthology.
Only part of this genome's gene assignments is listed here.

## Reactions
* Acetyl-CoA => Malonyl-CoA. ATP + Acetyl-CoA + HCO3- <=> ADP + Orthophosphate + Malonyl-CoA (R00742, EC 6.4.1.2). Catalysed by acetyl-CoA carboxylase carboxyl transferase subunit alpha: AC801_07175; acetyl-CoA carboxylase carboxyl transferase subunit beta: AC801_13520.
* Succinate <=> Fumarate. Quinone + Succinate <=> Hydroquinone + Fumarate (R02164, EC 1.3.5.1). Catalysed by succinate dehydrogenase flavoprotein subunit: AC801_11400; succinate dehydrogenase iron-sulfur subunit: AC801_11390.
* Fumarate <=> (S)-Malate. (S)-Malate <=> Fumarate + H2O (R01082, EC 4.2.1.2). Catalysed by fumarate hydratase, class II: aspA (AC801_07815).
* Acetoacetyl-CoA => Acetyl-CoA. 2 Acetyl-CoA <=> CoA + Acetoacetyl-CoA (R00238, EC 2.3.1.9). Catalysed by acetyl-CoA C-acetyltransferase: AC801_06880.
* Succinate => Succinyl-CoA. ATP + Succinate + CoA <=> ADP + Orthophosphate + Succinyl-CoA (R00405, EC 6.2.1.5). Catalysed by succinyl-CoA synthetase alpha subunit: AC801_16110; succinyl-CoA synthetase beta subunit: sucC (AC801_16115).
* Isocitrate => cis-Aconitate. Isocitrate <=> cis-Aconitate + H2O (R01900, EC 4.2.1.3). Catalysed by aconitate hydratase A / 2-methylisocitrate dehydratase: acnA (AC801_09965).
* cis-Aconitate => Citrate. Citrate <=> cis-Aconitate + H2O (R01325, EC 4.2.1.3). Catalysed by aconitate hydratase A / 2-methylisocitrate dehydratase: acnA.

Name of this pathway: Carbon fixation pathways in prokaryotes - Xanthomonas sp. ISO98C4
KEGG pathway xan00720
Class: Metabolism > Energy metabolism

Carbon fixation is an important pathway for autotrophs living in various environments. Plants and cyanobacteria fix CO2 as organic compounds using solar energy mainly by the reductive pentose phosphate cycle (also called Calvin cycle, Calvin-Benson cycle, or Calvin-Benson-Bassham cycle). There are, at least, five additional carbon fixation pathways known to exist in autotrophic bacteria and archaea, which differ in reducing compounds, energy source, and oxygen sensitivity of enzymes. (i) The reductive citric acid cycle (Arnon-Buchanan cycle) is found in microaerophiles and anaerobes, such as green sulfur bacteria. In one complete turn of this cycle, four molecules of CO2 are fixed by the enzymes that are sensitive to oxygen, resulting in the production of one molecule of oxaloacetate, which is itself an intermediate of the cycle. (ii) The reductive acetyl-CoA pathway (Wood-Ljungdahl pathway) is found in strictly anaerobic bacteria and archaea (Proteobacteria, Planctomycetes, Spirochaetes, and Euryarchaeota), some of which are methane-forming. A bifunctional enzyme, carbon monoxide dehydrogenase/acetyl-CoA synthase, catalyzes the reactions from CO2 to CO and from CO2 to a methyl group, and then to generate acetyl-CoA. (iii) The 3-hydroxypropionate bicycle is found in some green non-sulphur bacteria of the family Chloroflexaceae. In one complete turn of this bicycle, three molecules of bicarbonate are converted into one molecule of pyruvate. In addition, this bicycle provides the secondary benefit of useful intermediates for biosynthesis: acetyl-CoA, glyoxylate, and succinyl-CoA. (iv) The hydroxypropionate-hydroxybutyrate cycle is found in aerobic Crenarchaeota, Acidianus, Metallosphaera, and Sulfolobales. Some of the intermediates and the carboxylation reactions are the same as in the 3-hydroxypropionate bicycle. One complete turn of this cycle generates two molecules of acetyl-CoA, one of which is reutilized in the the cycle and the other is removed for cell material biosynthesis. (v) The dicarboxylate-hydroxybutyrate cycle was named after its intermediates: succinate (a kind of dicarboxylate) and hydroxybutyrate. This cycle has been found only in Ignicoccus hospitals, a strictly anaerobic hyperthermophilic archaea. Recent genome study suggests that this cycle may exist in Desulfurococcales (to which Ignicoccus belongs) and Thermoproteales (a taxon close to the origin of archaea). The first half of the cycle, from acetyl-CoA to succinate-CoA, corresponds to the reductive citric acid cycle and the latter half of the cycle, from succinate-CoA to two molecules of acetyl-CoA, corresponds to the hydroxypropionate-hydroxybutyrate cycle.
